EMBL GEMs Clostridium disporicum 2789STDY5834856: Anaplerotic Reactions
Organism: Clostridium disporicum 2789STDY5834856
4 reactions and 3 genes.
The model file names no subsystems; reactions are grouped by the subsystem or pathway that their identifiers have in BiGG, VMH, KEGG or MetaCyc, so a group may be only a fragment of its pathway.

- L-Malate + NAD+ => CO2 + NADH + Pyruvate in the cytosol. Malic enzyme (NAD) (EC 1.1.1.39), encoded by WP_055264360.1.
- L-Malate + NADP+ => CO2 + NADPH + Pyruvate in the cytosol. Malic enzyme (NADP) (EC 1.1.1.40), encoded by WP_055264360.1.
- H2O + Diphosphate => H+ + 2 Phosphate in the cytosol. Inorganic diphosphatase (EC 3.6.1.1), encoded by WP_055264101.1 or WP_055267536.1.
- H2O + Inorganic triphosphate => H+ + Phosphate + Diphosphate in the cytosol. Inorganic triphosphatase (EC 3.6.1.25), encoded by WP_055267536.1.